cglutamicum_growth_product_cost (HamedRst/GEM-engine): G cgb01240
Organism: Corynebacterium glutamicum ATCC 13032
149 reactions and 116 genes.

1. Aminobutyraldehyde dehydrogenase (ABUTD), EC 1.2.1.3, 1.2.1.-, 1.2.1.19
   4-Aminobutanal + H2O + NAD+ → 4-Aminobutanoate + NADH + 2 H+  (cytosol)
   Genes: lcl_NC_006958_1_prot_WP_011013661_1_441 or lcl_NC_006958_1_prot_WP_011013720_1_527 or lcl_NC_006958_1_prot_WP_011015295_1_2545

2. 4-amino-4-deoxychorismate synthase (ADCS), EC 2.6.1.85
   L-Glutamine + Chorismate → L-Glutamate + 4-amino-4-deoxychorismate  (cytosol)
   Genes: lcl_NC_006958_1_prot_WP_011265665_1_967

3. 4-aminobenzoate synthase (ADCL), EC 4.1.3.38
   4-amino-4-deoxychorismate → Pyruvate + H+ + 4-Aminobenzoate  (cytosol)
   Genes: lcl_NC_006958_1_prot_WP_011015228_1_2459

4. Dihydropteroate synthase (DHPS2), EC 2.5.1.15
   4-Aminobenzoate + 6-hydroxymethyl-dihydropterin pyrophosphate → Dihydropteroate + Diphosphate  (cytosol)
   Genes: lcl_NC_006958_1_prot_WP_003853803_1_2569 or lcl_NC_006958_1_prot_WP_003855021_1_1078

5. Dihydrofolate synthase (DHFS), EC 6.3.2.12, 6.3.2.17
   L-Glutamate + Dihydropteroate + ATP → 7,8-Dihydrofolate + ADP + H+ + Phosphate  (cytosol)
   Genes: lcl_NC_006958_1_prot_WP_011265933_1_2258

6. Dihydrofolate reductase (DHFR), EC 1.5.1.3
   7,8-Dihydrofolate + H+ + NADPH ⇌ 5,6,7,8-Tetrahydrofolate + NADP+  (cytosol)
   Genes: lcl_NC_006958_1_prot_WP_011013924_1_819

7. Glycine hydroxymethyltransferase, reversible (GHMT2r), EC 2.1.2.1
   5,6,7,8-Tetrahydrofolate + L-Serine ⇌ 5,10-Methylenetetrahydrofolate + Glycine + H2O  (cytosol)
   Genes: lcl_NC_006958_1_prot_WP_003856790_1_966

8. Methylenetetrahydrofolate dehydrogenase (NADP) (MTHFD), EC 1.5.1.5
   5,10-Methylenetetrahydrofolate + NADP+ ⇌ 5,10-Methenyltetrahydrofolate + NADPH  (cytosol)
   Genes: lcl_NC_006958_1_prot_WP_003860764_1_626

9. Methenyltetrahydrofolate cyclohydrolase (MTHFC), EC 1.5.1.15, 3.5.4.9
   H2O + 5,10-Methenyltetrahydrofolate ⇌ H+ + 10-Formyltetrahydrofolate  (cytosol)
   Genes: lcl_NC_006958_1_prot_WP_003860764_1_626

10. Methylenetetrahydrofolate dehydrogenase  NAD (MTHFD2i), EC 1.5.1.15
   5,10-Methylenetetrahydrofolate + NAD+ → NADH + 5,10-Methenyltetrahydrofolate  (cytosol)
   Genes: lcl_NC_006958_1_prot_WP_003860764_1_626 or lcl_NC_006958_1_prot_WP_011013562_1_317

11. Dihydropteroate synthase (FOLD3), EC 2.5.1.15
   4-Aminobenzoate + 2 Amino 4 hydroxy 6 hydroxymethyl 7 8 dihydropteridine diphosphate → Dihydropteroate + Diphosphate  (cytosol)
   Genes: lcl_NC_006958_1_prot_WP_003853803_1_2569 or lcl_NC_006958_1_prot_WP_003855021_1_1078

12. Pyruvate dehydrogenase (PDH), EC 1.2.1.51, 1.8.1.4, 1.2.4.1, 1.2.1.-, 2.3.1.12
   Pyruvate + NAD+ + CoA → NADH + Acetyl-CoA + CO2  (cytosol)
   Genes: lcl_NC_006958_1_prot_WP_042383473_1_2879 or (lcl_NC_006958_1_prot_WP_011014958_1_2098 and lcl_NC_006958_1_prot_WP_011014985_1_2132) or (lcl_NC_006958_1_prot_WP_011013602_1_357 and lcl_NC_006958_1_prot_WP_011014958_1_2098 and lcl_NC_006958_1_prot_WP_011014985_1_2132)

13. Pyruvate dehydrogenase (lipoamide) (PDHa), EC 1.2.4.1
   Pyruvate + Lipoamide + H+ → CO2 + S-Acetyldihydrolipoamide  (cytosol)
   Genes: lcl_NC_006958_1_prot_WP_011013602_1_357

14. Isoleucine transaminase (ILETA), EC 2.6.1.42
   2-Oxoglutarate + L-Isoleucine ⇌ L-Glutamate + (S)-3-Methyl-2-oxopentanoate  (cytosol)
   Genes: lcl_NC_006958_1_prot_WP_011014956_1_2095

15. Leucine transaminase (LEUTA), EC 2.6.1.42, 2.6.1.67, 2.6.1.6
   L-Leucine + 2-Oxoglutarate ⇌ L-Glutamate + 4-Methyl-2-oxopentanoate  (cytosol)
   Genes: lcl_NC_006958_1_prot_WP_011014956_1_2095

16. Phosphoserine transaminase (PSERT), EC 2.6.1.52
   L-Glutamate + 3-Phosphohydroxypyruvate → 2-Oxoglutarate + O-Phospho-L-serine  (cytosol)
   Genes: lcl_NC_006958_1_prot_WP_011013913_1_805

17. 2-oxoglutarate decarboxylase (OXGDC2), EC 4.1.1.71
   2-Oxoglutarate + H+ + Thiamine diphosphate → Succinate semialdehyde-thiamin diphosphate anion + CO2  (cytosol)
   Genes: lcl_NC_006958_1_prot_WP_011013670_1_455

18. 2-succinyl-6-hydroxy-2,4-cyclohexadiene 1-carboxylate synthase (SHCHCS2)
   Succinate semialdehyde-thiamin diphosphate anion + Isochorismate → Pyruvate + Thiamine diphosphate + 2-Succinyl-6-hydroxy-2,4-cyclohexadiene-1-carboxylate  (cytosol)
   Genes: lcl_NC_006958_1_prot_WP_011013670_1_455

19. O-succinylbenzoate-CoA synthase (SUCBZS), EC 4.2.1.113
   2-Succinyl-6-hydroxy-2,4-cyclohexadiene-1-carboxylate → O-Succinylbenzoate + H2O  (cytosol)
   Genes: lcl_NC_006958_1_prot_WP_011013669_1_454

20. O-succinylbenzoate-CoA ligase (SUCBZL), EC 6.2.1.26
   ATP + CoA + O-Succinylbenzoate → O-Succinylbenzoyl-CoA + AMP + Diphosphate  (cytosol)
   Genes: lcl_NC_006958_1_prot_WP_011013532_1_281 or lcl_NC_006958_1_prot_WP_011013660_1_439

21. Naphthoate synthase (NPHS), EC 4.1.3.36
   O-Succinylbenzoyl-CoA → 1,4-Dihydroxy-2-naphthoate + CoA  (cytosol)
   Genes: lcl_NC_006958_1_prot_WP_003860502_1_451

22. 1,4-dihydroxy-2-naphthoate octaprenyltransferase (DHNAOT)
   All-trans-Octaprenyl diphosphate + 1,4-Dihydroxy-2-naphthoate → H+ + CO2 + Diphosphate + 2-Demethylmenaquinone 8  (cytosol)
   Genes: lcl_NC_006958_1_prot_WP_011013659_1_437

23. S-adenosylmethione:2-demthylmenaquinone methyltransferase (menaquinone 8) (AMMQT8)
   S-Adenosyl-L-methionine + H+ + 2-Demethylmenaquinone 8 → Menaquinol 8 + S-Adenosyl-L-homocysteine  (cytosol)
   Genes: lcl_NC_006958_1_prot_WP_011013674_1_459

24. Valine transaminase (VALTA), EC 2.6.1.42, 2.6.1.6
   2-Oxoglutarate + L-Valine ⇌ L-Glutamate + 3-Methyl-2-oxobutanoate  (cytosol)
   Genes: lcl_NC_006958_1_prot_WP_011014956_1_2095

25. Adenylate kinase (ADK1), EC 2.7.4.3
   ATP + AMP ⇌ 2 ADP  (cytosol)
   Genes: lcl_NC_006958_1_prot_WP_003854403_1_537

26. Adenylate kinase (Inorganic triphosphate) (ADK2), EC 2.7.4.3
   Inorganic triphosphate + AMP ⇌ ADP + Diphosphate  (cytosol)
   Genes: lcl_NC_006958_1_prot_WP_003854403_1_537

27. Adentylate kinase (GTP) (ADK3), EC 2.7.4.4, 2.7.4.10
   GTP + AMP ⇌ GDP + ADP  (cytosol)
   Genes: lcl_NC_006958_1_prot_WP_003854403_1_537

28. Adenylosuccinate synthase (ADSS), EC 6.3.4.4
   GTP + L-Aspartate + IMP → Phosphate + GDP + 2 H+ + N6-(1,2-Dicarboxyethyl)-AMP  (cytosol)
   Genes: lcl_NC_006958_1_prot_WP_011015361_1_2640

29. 4 amino 5 hydroxymethyl 2 methylpyrimidine synthetase (AHMMPS)
   5-amino-1-(5-phospho-D-ribosyl)imidazole + 2 H+ → 4-Amino-5-hydroxymethyl-2-methylpyrimidine + Glycolaldehyde + Phosphate  (cytosol)
   Genes: lcl_NC_006958_1_prot_WP_011014273_1_1265

30. Hydroxymethylpyrimidine kinase (ATP) (HMPK1), EC 2.7.1.49
   4-Amino-5-hydroxymethyl-2-methylpyrimidine + ATP → 4-Amino-2-methyl-5-phosphomethylpyrimidine + H+ + ADP  (cytosol)
   Genes: lcl_NC_006958_1_prot_WP_011013969_1_886 or lcl_NC_006958_1_prot_WP_011014382_1_1422 or lcl_NC_006958_1_prot_WP_011015616_1_2941

31. Phosphomethylpyrimidine kinase (PMPK), EC 2.7.4.7
   4-Amino-2-methyl-5-phosphomethylpyrimidine + ATP → ADP + 2-Methyl-4-amino-5-hydroxymethylpyrimidine diphosphate  (cytosol)
   Genes: lcl_NC_006958_1_prot_WP_011014382_1_1422 or lcl_NC_006958_1_prot_WP_011015616_1_2941

32. Thiamine-phosphate diphosphorylase (TMPPP), EC 2.5.1.3
   4-Methyl-5-(2-phosphoethyl)-thiazole + H+ + 2-Methyl-4-amino-5-hydroxymethylpyrimidine diphosphate → Thiamin monophosphate + Diphosphate  (cytosol)
   Genes: lcl_NC_006958_1_prot_WP_011014382_1_1422 or lcl_NC_006958_1_prot_WP_011014839_1_1934

33. Thiamine-phosphate kinase (TMPK), EC 2.7.4.16
   ATP + Thiamin monophosphate → Thiamine diphosphate + ADP  (cytosol)
   Genes: lcl_NC_006958_1_prot_WP_011014287_1_1280

34. Hydroxymethylpyrimidine kinase (CTP) (HMPK2)
   4-Amino-5-hydroxymethyl-2-methylpyrimidine + CTP → 4-Amino-2-methyl-5-phosphomethylpyrimidine + H+ + CDP  (cytosol)
   Genes: lcl_NC_006958_1_prot_WP_011014382_1_1422

35. Nucleoside-diphosphate kinase (ATP:CDP) (NDPK3), EC 2.7.4.6
   ATP + CDP ⇌ ADP + CTP  (cytosol)
   Genes: lcl_NC_006958_1_prot_WP_003859294_1_2253

36. Phosphopantothenate-cysteine ligase (PPNCL), EC 6.3.2.5
   D-4'-Phosphopantothenate + L-Cysteine + CTP → Phosphate + H+ + N-((R)-4-Phosphopantothenoyl)-L-cysteine + CDP  (cytosol)
   Genes: lcl_NC_006958_1_prot_WP_011014475_1_1559

37. Phosphopantothenoylcysteine decarboxylase (PPCDC), EC 4.1.1.36
   H+ + N-((R)-4-Phosphopantothenoyl)-L-cysteine → CO2 + Pantetheine 4'-phosphate  (cytosol)
   Genes: lcl_NC_006958_1_prot_WP_011014475_1_1559 or lcl_NC_006958_1_prot_WP_011014543_1_1643

38. Pantetheine-phosphate adenylyltransferase (PTPATi), EC 2.7.7.3
   ATP + H+ + Pantetheine 4'-phosphate → Diphosphate + Dephospho-CoA  (cytosol)
   Genes: lcl_NC_006958_1_prot_WP_003858828_1_1286

39. Dephospho-CoA kinase (DPCOAK), EC 2.7.1.24
   ATP + Dephospho-CoA → ADP + H+ + CoA  (cytosol)
   Genes: lcl_NC_006958_1_prot_WP_011014305_1_1320

40. Phosphopantothenate-cysteine ligase (PPNCL2), EC 6.3.2.5
   D-4'-Phosphopantothenate + L-Cysteine + CTP → CMP + H+ + Diphosphate + N-((R)-4-Phosphopantothenoyl)-L-cysteine  (cytosol)
   Genes: lcl_NC_006958_1_prot_WP_011014475_1_1559 or lcl_NC_006958_1_prot_WP_011014543_1_1643

41. Hydroxymethylpyrimidine kinase (UTP) (HMPK3)
   UTP + 4-Amino-5-hydroxymethyl-2-methylpyrimidine → 4-Amino-2-methyl-5-phosphomethylpyrimidine + H+ + UDP  (cytosol)
   Genes: lcl_NC_006958_1_prot_WP_011014382_1_1422

42. Hydroxymethylpyrimidine kinase (GTP) (HMPK4)
   GTP + 4-Amino-5-hydroxymethyl-2-methylpyrimidine → GDP + H+ + 4-Amino-2-methyl-5-phosphomethylpyrimidine  (cytosol)
   Genes: lcl_NC_006958_1_prot_WP_011014382_1_1422

43. Dihydroneopterin aldolase reversible (DHNPA2r), EC 4.1.2.25
   Dihydroneopterin ⇌ 6-hydroxymethyl dihydropterin + Glycolaldehyde  (cytosol)
   Genes: lcl_NC_006958_1_prot_WP_003853806_1_2568

44. Glycolaldehyde dehydrogenase (GCALDD), EC 1.2.1.21
   Glycolaldehyde + H2O + NAD+ → NADH + 2 H+ + Glycolate  (cytosol)
   Genes: lcl_NC_006958_1_prot_WP_011013720_1_527 or lcl_NC_006958_1_prot_WP_011015295_1_2545

45. 4 amino 5 hydroxymethyl 2 methylpyrimidine synthetase (AHMMPS_1)
   H2O + 5-amino-1-(5-phospho-D-ribosyl)imidazole → 0.5 O2 + 4-Amino-5-hydroxymethyl-2-methylpyrimidine + Glycolaldehyde + Phosphate  (cytosol)
   Genes: lcl_NC_006958_1_prot_WP_011014273_1_1265

46. Aldehyde dehydrogenase  formaldehyde  NAD (ALDD1), EC 1.2.1.46
   NAD+ + H2O + Formaldehyde → NADH + 2 H+ + Formate  (cytosol)
   Genes: lcl_NC_006958_1_prot_WP_003863269_1_315 or lcl_NC_006958_1_prot_WP_011013571_1_326 or lcl_NC_006958_1_prot_WP_011013720_1_527 or lcl_NC_006958_1_prot_WP_011015295_1_2545

47. Aldehyde dehydrogenase (acetaldehyde, NAD) (ALDD2x), EC 1.2.1.5, 1.2.1.3
   NAD+ + H2O + Acetaldehyde → NADH + Acetate + 2 H+  (cytosol)
   Genes: lcl_NC_006958_1_prot_WP_011013720_1_527 or lcl_NC_006958_1_prot_WP_011015295_1_2545 or lcl_NC_006958_1_prot_WP_011015386_1_2669 or lcl_NC_006958_1_prot_WP_011265946_1_2345

48. Aldehyde dehydrogenase (acetaldehyde, NADP) (ALDD2y), EC 1.2.1.5, 1.2.1.4, 1.2.1.-
   H2O + Acetaldehyde + NADP+ → Acetate + NADPH + 2 H+  (cytosol)
   Genes: lcl_NC_006958_1_prot_WP_011013720_1_527 or lcl_NC_006958_1_prot_WP_011015386_1_2669

49. Aldehyde dehydrogenase  propanal  NAD (ALDD3)
   H2O + NAD+ + Propanal → NADH + Propionate (n-C3:0) + 2 H+  (cytosol)
   Genes: lcl_NC_006958_1_prot_WP_011013720_1_527 or lcl_NC_006958_1_prot_WP_011015295_1_2545

50. Aldehyde dehydrogenase  aminoacetaldehyde  NAD (ALDD31_1)
   Aminoacetaldehyde + NAD+ + H2O → NADH + H+ + Glycine  (cytosol)
   Genes: lcl_NC_006958_1_prot_WP_011013720_1_527 or lcl_NC_006958_1_prot_WP_011015295_1_2545

51. Aldehyde dehydrogenase (butanal, NAD) (ALDD4)
   H2O + NAD+ + Butanal → NADH + 2 H+ + Butyrate (n-C4:0)  (cytosol)
   Genes: lcl_NC_006958_1_prot_WP_011013720_1_527 or lcl_NC_006958_1_prot_WP_011015295_1_2545

52. Aldehyde dehydrogenase  hexanal  NAD (ALDD6), EC 1.2.1.5, 1.2.1.36, 1.2.1.3, 1.2.1.48
   NAD+ + H2O + Hexanal → NADH + 2 H+ + Hexanoate (n-C6:0)  (cytosol)
   Genes: lcl_NC_006958_1_prot_WP_011013720_1_527 or lcl_NC_006958_1_prot_WP_011015295_1_2545

53. Alkaline phosphatase (ALKP), EC 3.1.3.1, 3.1.3.2, 3.1.3.-
   Dihydroxyacetone phosphate + H2O → Dihydroxyacetone + Phosphate  (cytosol)
   Genes: lcl_NC_006958_1_prot_WP_011015136_1_2334

54. 4-amino-2-methyl-5-phosphomethylpyrimidine synthetase (AMPMS)
   5-amino-1-(5-phospho-D-ribosyl)imidazole + H2O → 4-Amino-2-methyl-5-phosphomethylpyrimidine + 4 H+ + 2 Formate  (cytosol)
   Genes: lcl_NC_006958_1_prot_WP_011014273_1_1265

55. 4-amino-2-methyl-5-phosphomethylpyrimidine synthetase (AMPMS2)
   NAD+ + H2O + 5-amino-1-(5-phospho-D-ribosyl)imidazole → NADH + 4-Amino-2-methyl-5-phosphomethylpyrimidine + 3 H+ + 2 Formate  (cytosol)
   Genes: lcl_NC_006958_1_prot_WP_011014273_1_1265

56. Aspartate 1-decarboxylase (ASP1DC), EC 4.1.1.11, 4.1.1.15
   H+ + L-Aspartate → Beta-Alanine + CO2  (cytosol)
   Genes: lcl_NC_006958_1_prot_WP_003857183_1_135

57. Pantothenate synthase (PANTS), EC 6.3.2.1
   Beta-Alanine + ATP + (R)-Pantoate → (R)-Pantothenate + AMP + Diphosphate + H+  (cytosol)
   Genes: lcl_NC_006958_1_prot_WP_011013399_1_114 or lcl_NC_006958_1_prot_WP_011015311_1_2563

58. Pantothenate kinase (PNTK), EC 2.7.1.33
   (R)-Pantothenate + ATP → D-4'-Phosphopantothenate + H+ + ADP  (cytosol)
   Genes: lcl_NC_006958_1_prot_WP_011014034_1_965

59. 4'-Phosphopantothenate:L-cysteine ligase (PPNCL3), EC 6.3.2.5, 6.3.2.-
   D-4'-Phosphopantothenate + ATP + L-Cysteine → AMP + N-((R)-4-Phosphopantothenoyl)-L-cysteine + H+ + Diphosphate  (cytosol)
   Genes: lcl_NC_006958_1_prot_WP_011014475_1_1559

60. Betaine-aldehyde dehydrogenase (BETALDHx), EC 1.2.1.8
   NAD+ + H2O + Betaine aldehyde → NADH + 2 H+ + Glycine betaine  (cytosol)
   Genes: lcl_NC_006958_1_prot_WP_011013720_1_527

61. Betaine-aldehyde dehydrogenase (BETALDHy), EC 1.2.1.8
   H2O + Betaine aldehyde + NADP+ → 2 H+ + NADPH + Glycine betaine  (cytosol)
   Genes: lcl_NC_006958_1_prot_WP_011013720_1_527

62. Biotin synthase (ala-L producing) (BTS2)
   L-Cysteine + Dethiobiotin → L-Alanine + Biotin + 2 H+  (cytosol)
   Genes: lcl_NC_006958_1_prot_WP_003861135_1_73

63. Biotin synthase (BTS3r), EC 2.8.1.6
   2 Sulfur + Dethiobiotin ⇌ Biotin + Hydrogen sulfide  (cytosol)
   Genes: lcl_NC_006958_1_prot_WP_003861135_1_73

64. Carbamoyl-phosphate synthase (glutamine-hydrolysing) (CBPS), EC 6.3.5.5
   2 ATP + Bicarbonate + H2O + L-Glutamine → L-Glutamate + Carbamoyl phosphate + Phosphate + 2 H+ + 2 ADP  (cytosol)
   Genes: lcl_NC_006958_1_prot_WP_003862217_1_1564 or lcl_NC_006958_1_prot_WP_011014478_1_1565

65. Aspartate carbamoyltransferase (ASPCT), EC 2.1.3.2
   Carbamoyl phosphate + L-Aspartate → N-Carbamoyl-L-aspartate + H+ + Phosphate  (cytosol)
   Genes: lcl_NC_006958_1_prot_WP_003862210_1_1567

66. Dihydroorotase (DHORTS), EC 3.5.2.3
   H2O + (S)-Dihydroorotate ⇌ N-Carbamoyl-L-aspartate + H+  (cytosol)
   Genes: lcl_NC_006958_1_prot_WP_011014479_1_1566

67. CYO1b
   2 Ferrocytochrome c + 0.5 O2 → H2O + 2 Ferricytochrome c  (cytosol)
   Genes: lcl_NC_006958_1_prot_WP_003859659_1_2085 and lcl_NC_006958_1_prot_WP_011014455_1_1528 and lcl_NC_006958_1_prot_WP_011014951_1_2087 and lcl_NC_006958_1_prot_WP_011015188_1_2403

68. Cysteine desulfurase (CYSDSF)
   L-Cysteine → L-Alanine + Sulfur  (cytosol)
   Genes: lcl_NC_006958_1_prot_WP_011014220_1_1196

69. Biotin synthase (BTSr), EC 2.8.1.6
   Dethiobiotin + Sulfur → Biotin + 2 H+  (cytosol)
   Genes: lcl_NC_006958_1_prot_WP_003861135_1_73

70. DHORD3, EC 1.3.3.1
   (S)-Dihydroorotate + Menaquinone 6 ⇌ Orotate + Menaquinol 6  (cytosol)
   Genes: lcl_NC_006958_1_prot_WP_011014420_1_1478

71. Orotate phosphoribosyltransferase (ORPT), EC 2.4.2.10
   Diphosphate + Orotidine 5'-phosphate ⇌ 5-Phospho-alpha-D-ribose 1-diphosphate + Orotate  (cytosol)
   Genes: lcl_NC_006958_1_prot_WP_003862850_1_2647

72. Nicotinic acid mononucleotide pyrophosphorylase (NAMNPP), EC 6.3.4.21
   ATP + Nicotinate + 5-Phospho-alpha-D-ribose 1-diphosphate + H2O → Phosphate + Nicotinate D-ribonucleotide + ADP + Diphosphate  (cytosol)
   Genes: lcl_NC_006958_1_prot_WP_011015184_1_2398

73. Nicotinate-nucleotide adenylyltransferase (NNATr), EC 2.7.7.1, 2.7.7.18
   Nicotinate D-ribonucleotide + H+ + ATP ⇌ Deamino-NAD+ + Diphosphate  (cytosol)
   Genes: lcl_NC_006958_1_prot_WP_011015061_1_2235

74. NAD synthase (nh3) (NADS1), EC 6.3.1.5, 6.3.5.1
   ATP + Ammonium + Deamino-NAD+ → AMP + NAD+ + H+ + Diphosphate  (cytosol)
   Genes: lcl_NC_006958_1_prot_WP_011015194_1_2413

75. NAPRTase (rev) (NAPRT), EC 2.4.2.11
   5-Phospho-alpha-D-ribose 1-diphosphate + H+ + Nicotinate → Nicotinate D-ribonucleotide + Diphosphate  (cytosol)
   Genes: lcl_NC_006958_1_prot_WP_011015184_1_2398

76. Nicotinate-nucleotide diphosphorylase (carboxylating) (NNDPR), EC 2.4.2.19
   Quinolinate + 5-Phospho-alpha-D-ribose 1-diphosphate + 2 H+ → Nicotinate D-ribonucleotide + CO2 + Diphosphate  (cytosol)
   Genes: lcl_NC_006958_1_prot_WP_011014095_1_1035

77. Dihydroorotic acid (menaquinone-8) (DHORD5)
   Menaquinone 8 + (S)-Dihydroorotate → Menaquinol 8 + Orotate  (cytosol)
   Genes: lcl_NC_006958_1_prot_WP_011014420_1_1478

78. Diaminohydroxyphosphoribosylaminopryrimidine deaminase (25drapp) (DHPPDA2), EC 3.5.4.26
   2,5-Diamino-6-(ribosylamino)-4-(3H)-pyrimidinone 5'-phosphate + H2O + H+ → Ammonium + 5-Amino-6-(5'-phosphoribosylamino)uracil  (cytosol)
   Genes: lcl_NC_006958_1_prot_WP_011014471_1_1552

79. Dehydroshikimate dehydratase (DHSKDH), EC 4.2.1.118
   3-Dehydroshikimate → 3,4-Dihydroxybenzoate + H2O  (cytosol)
   Genes: lcl_NC_006958_1_prot_WP_011013639_1_410

80. 2-dehydropantoate 2-reductase (DPR), EC 1.1.1.169
   2-Dehydropantoate + H+ + NADPH → (R)-Pantoate + NADP+  (cytosol)
   Genes: lcl_NC_006958_1_prot_WP_011014114_1_1056

81. FAD reductase (FADRx), EC 1.5.1.37, 1.5.1.36, 1.5.1.45
   NADH + H+ + FAD → FADH2 + NAD+  (cytosol)
   Genes: lcl_NC_006958_1_prot_WP_011014383_1_1423

82. Folate reductase (FOLR2), EC 1.5.1.3
   Folate + NADPH + H+ → 7,8-Dihydrofolate + NADP+  (cytosol)
   Genes: lcl_NC_006958_1_prot_WP_011013924_1_819

83. Glyoxylate oxidase (GLXO1)
   Glyoxylate + H2O + NAD+ → NADH + 2 H+ + Oxalate  (cytosol)
   Genes: lcl_NC_006958_1_prot_WP_011013720_1_527 or lcl_NC_006958_1_prot_WP_011015295_1_2545 or lcl_NC_006958_1_prot_WP_011015386_1_2669

84. D-Glyceraldehyde dehydrogenase (GLYALDDr), EC 1.2.1.3
   D-Glyceraldehyde + NAD+ + H2O → (R)-Glycerate + NADH + 2 H+  (cytosol)
   Genes: lcl_NC_006958_1_prot_WP_011013720_1_527 or lcl_NC_006958_1_prot_WP_011015295_1_2545 or lcl_NC_006958_1_prot_WP_011015386_1_2669

85. GTP cyclohydrolase I (GTPCI), EC 3.5.4.16
   GTP + H2O → 2-Amino-4-hydroxy-6-(erythro-1,2,3-trihydroxypropyl)dihydropteridine triphosphate + Formate + H+  (cytosol)
   Genes: lcl_NC_006958_1_prot_WP_011015316_1_2570

86. Alkaline phosphatase  Dihydroneopterin (AKP1), EC 3.1.3.1
   2-Amino-4-hydroxy-6-(erythro-1,2,3-trihydroxypropyl)dihydropteridine triphosphate + 3 H2O → Dihydroneopterin + 2 H+ + 3 Phosphate  (cytosol)
   Genes: lcl_NC_006958_1_prot_WP_011015136_1_2334

87. GTP cyclohydrolase II (GTPCII)
   GTP + 3 H2O → 2 5 Diamino 6 hydroxy 4 5 phosphoribosylamino pyrimidine + 2 H+ + Diphosphate + Formate  (cytosol)
   Genes: lcl_NC_006958_1_prot_WP_003856016_1_1550

88. Diaminohydroxyphosphoribosylaminopyrimidine deaminase (DHPPDA)
   2 5 Diamino 6 hydroxy 4 5 phosphoribosylamino pyrimidine + H2O + H+ → Ammonium + 5-Amino-6-(5'-phosphoribosylamino)uracil  (cytosol)
   Genes: lcl_NC_006958_1_prot_WP_011014471_1_1552

89. Hydroxyethylthiazole kinase (HETZK), EC 2.7.1.50
   ATP + 4-Methyl-5-(2-hydroxyethyl)-thiazole → 4-Methyl-5-(2-phosphoethyl)-thiazole + ADP + H+  (cytosol)
   Genes: lcl_NC_006958_1_prot_WP_011014383_1_1423

90. 4 hydroxyphenylacetate 3 monooxygenase nadh (HPA3MO), EC 1.14.14.9
   NADH + O2 + H+ + 4-Hydroxyphenylacetate → H2O + 3-4-Dihydroxyphenylacetate + NAD+  (cytosol)
   Genes: lcl_NC_006958_1_prot_WP_011014383_1_1423

91. 2-amino-4-hydroxy-6-hydroxymethyldihydropteridine diphosphokinase (HPPK)
   ATP + 2 Amino 4 hydroxy 6 hydroxymethyl 7 8 dihydropteridine → AMP + H+ + 2 Amino 4 hydroxy 6 hydroxymethyl 7 8 dihydropteridine diphosphate  (cytosol)
   Genes: lcl_NC_006958_1_prot_WP_011015314_1_2567

92. Lactaldehyde dehydrogenase (LCADi), EC 1.2.1.22
   L-Lactaldehyde + NAD+ + H2O → NADH + 2 H+ + L-Lactate  (cytosol)
   Genes: lcl_NC_006958_1_prot_WP_011013720_1_527 or lcl_NC_006958_1_prot_WP_011015295_1_2545 or lcl_NC_006958_1_prot_WP_011015386_1_2669

93. Lipoyl(octanoyl) transferase (LIPOCT)
   Octanoyl-ACP (n-C8:0ACP) + H+ → Acyl carrier protein + Octanoate (protein bound)  (cytosol)
   Genes: lcl_NC_006958_1_prot_WP_003856633_1_2099

94. Lipoate synthase (LIPOS)
   2 S-Adenosyl-L-methionine + NAD+ + Octanoate (protein bound) + H+ + [4Fe-4S] iron-sulfur cluster → 2 5'-Deoxyadenosine + 2 Fe2+ + [2Fe-2S] iron-sulfur cluster + 2 L-Methionine + NADH + Lipoate (protein bound)  (cytosol)
   Genes: lcl_NC_006958_1_prot_WP_003856634_1_2100

95. Ferrochelatase (FCLT), EC 4.99.1.1
   Protoporphyrin + Fe2+ → 2 H+ + Protoheme  (cytosol)
   Genes: lcl_NC_006958_1_prot_WP_011014434_1_1496

96. ISC [2Fe-2S] Synthesis II (I2FE2SS2)
   IscU with bound [2Fe-2S] cluster + 2 Fe2+ + 2 IscS with bound sulfur + FADH2 → 2 IscS sulfur acceptor protein + IscU with two bound [2Fe-2S] clusters + 6 H+ + FAD  (cytosol)
   Genes: lcl_NC_006958_1_prot_WP_011014094_1_1034 or lcl_NC_006958_1_prot_WP_011014220_1_1196

97. ISC Cysteine desulfuration (ICYSDS)
   L-Cysteine + IscS sulfur acceptor protein → L-Alanine + IscS with bound sulfur  (cytosol)
   Genes: lcl_NC_006958_1_prot_WP_011014094_1_1034 or lcl_NC_006958_1_prot_WP_011014220_1_1196

98. ISC [2Fe-2S] regeneration (I2FE2SR)
   [2Fe-1S] desulfurated iron-sulfur cluster + IscU scaffold protein + IscS with bound sulfur → IscU with bound [2Fe-2S] cluster + 4 H+ + IscS sulfur acceptor protein  (cytosol)
   Genes: lcl_NC_006958_1_prot_WP_011014094_1_1034 or lcl_NC_006958_1_prot_WP_011014220_1_1196

99. ISC [2Fe-2S] Transfer (I2FE2ST)
   IscU with bound [2Fe-2S] cluster + 4 H+ → [2Fe-2S] iron-sulfur cluster + IscU scaffold protein  (cytosol)
   Genes: lcl_NC_006958_1_prot_WP_003856623_1_2089 or lcl_NC_006958_1_prot_WP_011014094_1_1034 or lcl_NC_006958_1_prot_WP_011014220_1_1196

100. ISC [4Fe-4S] Reduction (I4FE4SR)
   IscU with two bound [2Fe-2S] clusters + 2 H+ + FADH2 → FAD + IscU with bound [4Fe-4S] cluster  (cytosol)
   Genes: lcl_NC_006958_1_prot_WP_011014094_1_1034 or lcl_NC_006958_1_prot_WP_011014220_1_1196

101. ISC [4Fe-4S] Transfer (I4FE4ST)
   4 H+ + IscU with bound [4Fe-4S] cluster → [4Fe-4S] iron-sulfur cluster + IscU scaffold protein  (cytosol)
   Genes: lcl_NC_006958_1_prot_WP_003856623_1_2089 or lcl_NC_006958_1_prot_WP_011014094_1_1034 or lcl_NC_006958_1_prot_WP_011014220_1_1196

102. Sirohydrochlorin ferrochelatase (SHCHF), EC 4.99.1.4
   Fe2+ + Sirohydrochlorin → 3 H+ + Siroheme  (cytosol)
   Genes: lcl_NC_006958_1_prot_WP_011014811_1_1896

103. SHCHF2
   Sirohydrochlorin 2 + Fe2+ → 2 H+ + Siroheme  (cytosol)
   Genes: lcl_NC_006958_1_prot_WP_011014811_1_1896

104. Methionine adenosyltransferase (METAT), EC 2.5.1.6
   ATP + H2O + L-Methionine → S-Adenosyl-L-methionine + Diphosphate + Phosphate  (cytosol)
   Genes: lcl_NC_006958_1_prot_WP_003856000_1_1558

105. Homocysteine S-methyltransferase (HCYSMT), EC 2.1.1.-, 2.1.1.10
   S-Adenosyl-L-methionine + L-Homocysteine → L-Methionine + S-Adenosyl-L-homocysteine + H+  (cytosol)
   Genes: lcl_NC_006958_1_prot_WP_011013645_1_418

106. Uroporphyrinogen methyltransferase (UPP3MT), EC 2.1.1.107
   2 S-Adenosyl-L-methionine + Uroporphyrinogen III → Dihydrosirohydrochlorin + 2 S-Adenosyl-L-homocysteine + H+  (cytosol)
   Genes: lcl_NC_006958_1_prot_WP_011014811_1_1896

107. Sirohydrochlorin dehydrogenase (NAD) (SHCHD2), EC 1.3.1.76
   Dihydrosirohydrochlorin + NAD+ → NADH + Sirohydrochlorin + H+  (cytosol)
   Genes: lcl_NC_006958_1_prot_WP_011014811_1_1896

108. SHCHD3
   Dihydrosirohydrochlorin + NAD+ → Sirohydrochlorin 2 + NADH + 2 H+  (cytosol)
   Genes: lcl_NC_006958_1_prot_WP_011014811_1_1896

109. Mannose 1 phosphate guanylyltransferase (MAN1PT), EC 2.7.7.13
   GTP + H+ + D-Mannose 1-phosphate → GDP-D-mannose + Diphosphate  (cytosol)
   Genes: lcl_NC_006958_1_prot_WP_011013863_1_717

110. Mannose-1-phosphate guanylyltransferase (GDP) (MAN1PT2), EC 2.7.7.22
   GDP + H+ + D-Mannose 1-phosphate → GDP-D-mannose + Phosphate  (cytosol)
   Genes: lcl_NC_006958_1_prot_WP_011013863_1_717

111. Mannose-6-phosphate isomerase (MAN6PI), EC 5.3.1.8
   D-Mannose 6-phosphate ⇌ D-Fructose 6-phosphate  (cytosol)
   Genes: lcl_NC_006958_1_prot_WP_011013865_1_723

112. NAD kinase (NADK), EC 2.7.1.23
   ATP + NAD+ → H+ + ADP + NADP+  (cytosol)
   Genes: lcl_NC_006958_1_prot_WP_011014345_1_1373

113. Nucleoside-diphosphate kinase (ATP:GDP) (NDPK1), EC 2.7.4.6
   GDP + ATP ⇌ GTP + ADP  (cytosol)
   Genes: lcl_NC_006958_1_prot_WP_003859294_1_2253

114. Nucleoside-diphosphate kinase (ATP:UDP) (NDPK2), EC 2.7.4.6
   ATP + UDP ⇌ UTP + ADP  (cytosol)
   Genes: lcl_NC_006958_1_prot_WP_003859294_1_2253

115. CTP synthase  NH3 (CTPS1), EC 6.3.4.2
   UTP + ATP + Ammonium → ADP + CTP + 2 H+ + Phosphate  (cytosol)
   Genes: lcl_NC_006958_1_prot_WP_003856281_1_1377

116. CTP synthase (glutamine) (CTPS2), EC 6.3.4.2
   ATP + UTP + L-Glutamine + H2O → L-Glutamate + CTP + 2 H+ + Phosphate + ADP  (cytosol)
   Genes: lcl_NC_006958_1_prot_WP_003856281_1_1377

117. UTP-glucose-1-phosphate uridylyltransferase (irreversible) (GALUi), EC 2.7.7.9, 2.7.7.64
   H+ + UTP + D-Glucose 1-phosphate → Diphosphate + UDPglucose  (cytosol)
   Genes: lcl_NC_006958_1_prot_WP_003858460_1_857

118. UDPglucose 6-dehydrogenase (UDPGD), EC 1.1.1.22
   2 NAD+ + H2O + UDPglucose → 2 NADH + UDP-D-glucuronate + 3 H+  (cytosol)
   Genes: lcl_NC_006958_1_prot_WP_011013598_1_353 or lcl_NC_006958_1_prot_WP_162467876_1_2720

119. Nucleoside-diphosphate kinase (ATP:dTDP) (NDPK4), EC 2.7.4.6
   DTDP + ATP ⇌ DTTP + ADP  (cytosol)
   Genes: lcl_NC_006958_1_prot_WP_003859294_1_2253

120. Nucleoside-diphosphate kinase (ATP:dGDP) (NDPK5), EC 2.7.4.6
   ATP + DGDP ⇌ DGTP + ADP  (cytosol)
   Genes: lcl_NC_006958_1_prot_WP_003859294_1_2253

121. Nucleoside-diphosphate kinase (ATP:dUDP) (NDPK6), EC 2.7.4.6
   ATP + DUDP ⇌ ADP + DUTP  (cytosol)
   Genes: lcl_NC_006958_1_prot_WP_003859294_1_2253

122. Nucleoside-diphosphate kinase (ATP:dCDP) (NDPK7), EC 2.7.4.6
   DCDP + ATP ⇌ DCTP + ADP  (cytosol)
   Genes: lcl_NC_006958_1_prot_WP_003859294_1_2253

123. Nucleoside-diphosphate kinase (ATP:dADP) (NDPK8), EC 2.7.4.6
   ATP + DADP ⇌ DATP + ADP  (cytosol)
   Genes: lcl_NC_006958_1_prot_WP_003859294_1_2253

124. Nicotinamidase (NNAM), EC 3.5.1.19
   H2O + Nicotinamide → Ammonium + Nicotinate  (cytosol)
   Genes: lcl_NC_006958_1_prot_WP_011015162_1_2366

125. Octanoate non-lipoylated apo domain ligase (OCTNLL)
   ATP + Octanoate (n-C8:0) + H+ → AMP + Octanoate (protein bound) + Diphosphate  (cytosol)
   Genes: lcl_NC_006958_1_prot_WP_011014101_1_1041

126. Orotidine-5'-phosphate decarboxylase (OMPDC), EC 4.1.1.23
   H+ + Orotidine 5'-phosphate → CO2 + UMP  (cytosol)
   Genes: lcl_NC_006958_1_prot_WP_011014477_1_1563

127. UMP kinase (UMPK), EC 2.7.4.14, 2.7.4.22, 2.7.4.4
   ATP + UMP ⇌ UDP + ADP  (cytosol)
   Genes: lcl_NC_006958_1_prot_WP_003863776_1_1387 or lcl_NC_006958_1_prot_WP_006284182_1_1921

128. Pyruvate dehydrogenase (dihydrolipoamide dehydrogenase) reversible (PDHcr), EC 1.8.1.4, 1.8.1.-
   NAD+ + Dihydrolipoamide → NADH + Lipoamide + H+  (cytosol)
   Genes: lcl_NC_006958_1_prot_WP_011013602_1_357 or lcl_NC_006958_1_prot_WP_011013815_1_665

129. Phosphoglycerate mutase (PGM), EC 5.4.2.11, 5.4.2.12, 5.4.2.1
   D-Glycerate 2-phosphate ⇌ 3-Phospho-D-glycerate  (cytosol)
   Genes: lcl_NC_006958_1_prot_WP_003855496_1_392 or lcl_NC_006958_1_prot_WP_003859605_1_2123 or lcl_NC_006958_1_prot_WP_011013662_1_443

130. Pyridoxal-5-phosphate synthase (PLPS)
   Glyceraldehyde 3-phosphate + L-Glutamine + Alpha-D-Ribose 5-phosphate → L-Glutamate + Pyridoxal 5'-phosphate + Phosphate + H+ + 3 H2O  (cytosol)
   Genes: lcl_NC_006958_1_prot_WP_003858119_1_764 or lcl_NC_006958_1_prot_WP_011013889_1_765

131. Porphobilinogen synthase (PPBNGS), EC 4.2.1.24
   2 5-Amino-4-oxopentanoate → Porphobilinogen + 2 H2O + H+  (cytosol)
   Genes: lcl_NC_006958_1_prot_WP_011013646_1_420

132. Hydroxymethylbilane synthase (HMBS), EC 2.5.1.61, 4.3.1.8
   4 Porphobilinogen + H2O → Hydroxymethylbilane + 4 Ammonium  (cytosol)
   Genes: lcl_NC_006958_1_prot_WP_011013637_1_406

133. Uroporphyrinogen-III synthase (UPP3S), EC 4.2.1.75
   Hydroxymethylbilane → Uroporphyrinogen III + H2O  (cytosol)
   Genes: lcl_NC_006958_1_prot_WP_011013645_1_418

134. Uroporphyrinogen decarboxylase (uroporphyrinogen III) (UPPDC1), EC 4.1.1.37
   4 H+ + Uroporphyrinogen III → Coproporphyrinogen III + 4 CO2  (cytosol)
   Genes: lcl_NC_006958_1_prot_WP_011265560_1_424

135. Protoporphyrinogen oxidase (aerobic) (PPPGO), EC 1.3.3.4
   Protoporphyrinogen IX + 1.5 O2 → 3 H2O + Protoporphyrin  (cytosol)
   Genes: lcl_NC_006958_1_prot_WP_011014198_1_1165 or lcl_NC_006958_1_prot_WP_011265561_1_425

136. Pyridoxamine kinase (PYDAMK), EC 2.7.1.35
   ATP + Pyridoxamine → Pyridoxamine 5'-phosphate + H+ + ADP  (cytosol)
   Genes: lcl_NC_006958_1_prot_WP_011013969_1_886

137. Pyridoxal kinase (PYDXK), EC 2.7.1.35
   Pyridoxal + ATP → H+ + ADP + Pyridoxal 5'-phosphate  (cytosol)
   Genes: lcl_NC_006958_1_prot_WP_011013969_1_886

138. Pyridoxine kinase (PYDXNK), EC 2.7.1.35
   ATP + Pyridoxine → Pyridoxine 5'-phosphate + H+ + ADP  (cytosol)
   Genes: lcl_NC_006958_1_prot_WP_011013969_1_886

139. Pyruvate kinase (PYK), EC 2.7.1.40
   Phosphoenolpyruvate + ADP + H+ → ATP + Pyruvate  (cytosol)
   Genes: lcl_NC_006958_1_prot_WP_011014873_1_1981 or lcl_NC_006958_1_prot_WP_011015482_1_2779

140. Quinolinate synthase (QULNS), EC 2.5.1.72
   Dihydroxyacetone phosphate + Iminoaspartate → Quinolinate + 2 H2O + Phosphate  (cytosol)
   Genes: lcl_NC_006958_1_prot_WP_011014096_1_1036

141. SHCHCS
   Isochorismate + Succinic semialdehyde → Pyruvate + 2-Succinyl-6-hydroxy-2,4-cyclohexadiene-1-carboxylate  (cytosol)
   Genes: lcl_NC_006958_1_prot_WP_011013670_1_455

142. Succinate-semialdehyde dehydrogenase (NADP) (SSALy), EC 1.2.1.79, 1.2.1.16
   H2O + NADP+ + Succinic semialdehyde → Succinate + 2 H+ + NADPH  (cytosol)
   Genes: lcl_NC_006958_1_prot_WP_011013348_1_51 or lcl_NC_006958_1_prot_WP_011013720_1_527 or lcl_NC_006958_1_prot_WP_011015326_1_2588

143. Thiazole phosphate synthesis (THZPSN)
   ATP + 1-deoxy-D-xylulose 5-phosphate + L-Cysteine + L-Tyrosine → 4-Methyl-5-(2-phosphoethyl)-thiazole + 4-Hydroxy-benzyl alcohol + AMP + L-Alanine + H2O + CO2 + H+ + Diphosphate  (cytosol)
   Genes: lcl_NC_006958_1_prot_WP_003857586_1_1936 or lcl_NC_006958_1_prot_WP_003857587_1_1937 or lcl_NC_006958_1_prot_WP_003861894_1_1935 or (lcl_NC_006958_1_prot_WP_003857948_1_2411 and lcl_NC_006958_1_prot_WP_011014241_1_1228)

144. Adentylate kinase (ITP) (ADK4)
   ITP + AMP ⇌ ADP + IDP  (cytosol)
   Genes: lcl_NC_006958_1_prot_WP_003854403_1_537

145. Nucleoside diphosphate kinase  ATPIDP (NDPK9), EC 2.7.4.6
   ATP + IDP → ITP + ADP  (cytosol)
   Genes: lcl_NC_006958_1_prot_WP_003859294_1_2253

146. FMN adenylyltransferase (FMNAT), EC 2.7.7.2
   ATP + H+ + FMN → FAD + Diphosphate  (cytosol)
   Genes: lcl_NC_006958_1_prot_WP_011014798_1_1876

147. Riboflavin kinase (RBFK), EC 2.7.1.26
   Riboflavin + ATP → H+ + ADP + FMN  (cytosol)
   Genes: lcl_NC_006958_1_prot_WP_011014410_1_1465 or lcl_NC_006958_1_prot_WP_011014798_1_1876

148. Riboflavin synthase (RBFSa), EC 2.5.1.78, 2.5.1.9
   4-(1-D-Ribitylamino)-5-aminouracil + 3,4-dihydroxy-2-butanone 4-phosphate → 2 H2O + 6,7-Dimethyl-8-(1-D-ribityl)lumazine + Phosphate  (cytosol)
   Genes: lcl_NC_006958_1_prot_WP_003856018_1_1549 and lcl_NC_006958_1_prot_WP_011014470_1_1551

149. Riboflavin synthase (RBFSb), EC 2.5.1.9
   2 6,7-Dimethyl-8-(1-D-ribityl)lumazine → Riboflavin + 4-(1-D-Ribitylamino)-5-aminouracil  (cytosol)
   Genes: lcl_NC_006958_1_prot_WP_003856018_1_1549 and lcl_NC_006958_1_prot_WP_011014470_1_1551

Genes: lcl_NC_006958_1_prot_WP_011013661_1_441, lcl_NC_006958_1_prot_WP_011013720_1_527, lcl_NC_006958_1_prot_WP_011015295_1_2545, lcl_NC_006958_1_prot_WP_011015228_1_2459, lcl_NC_006958_1_prot_WP_011265665_1_967, lcl_NC_006958_1_prot_WP_003854403_1_537, lcl_NC_006958_1_prot_WP_011015361_1_2640, lcl_NC_006958_1_prot_WP_011014273_1_1265, lcl_NC_006958_1_prot_WP_011015136_1_2334, lcl_NC_006958_1_prot_WP_003863269_1_315, lcl_NC_006958_1_prot_WP_011013571_1_326, lcl_NC_006958_1_prot_WP_011015386_1_2669, lcl_NC_006958_1_prot_WP_011265946_1_2345, lcl_NC_006958_1_prot_WP_011013674_1_459, lcl_NC_006958_1_prot_WP_003857183_1_135, lcl_NC_006958_1_prot_WP_003862210_1_1567, lcl_NC_006958_1_prot_WP_003861135_1_73, lcl_NC_006958_1_prot_WP_003862217_1_1564, lcl_NC_006958_1_prot_WP_011014478_1_1565, lcl_NC_006958_1_prot_WP_003856281_1_1377, lcl_NC_006958_1_prot_WP_003859659_1_2085, lcl_NC_006958_1_prot_WP_011014455_1_1528, lcl_NC_006958_1_prot_WP_011014951_1_2087, lcl_NC_006958_1_prot_WP_011015188_1_2403, lcl_NC_006958_1_prot_WP_011014220_1_1196, lcl_NC_006958_1_prot_WP_011013924_1_819, lcl_NC_006958_1_prot_WP_011265933_1_2258, lcl_NC_006958_1_prot_WP_011013659_1_437, lcl_NC_006958_1_prot_WP_003853806_1_2568, lcl_NC_006958_1_prot_WP_011014420_1_1478, lcl_NC_006958_1_prot_WP_011014479_1_1566, lcl_NC_006958_1_prot_WP_011014471_1_1552, lcl_NC_006958_1_prot_WP_003853803_1_2569, lcl_NC_006958_1_prot_WP_003855021_1_1078, lcl_NC_006958_1_prot_WP_011013639_1_410, lcl_NC_006958_1_prot_WP_011014305_1_1320, lcl_NC_006958_1_prot_WP_011014114_1_1056, lcl_NC_006958_1_prot_WP_011014383_1_1423, lcl_NC_006958_1_prot_WP_011014434_1_1496, lcl_NC_006958_1_prot_WP_011014798_1_1876, lcl_NC_006958_1_prot_WP_003858460_1_857, lcl_NC_006958_1_prot_WP_003856790_1_966, lcl_NC_006958_1_prot_WP_011015316_1_2570, lcl_NC_006958_1_prot_WP_003856016_1_1550, lcl_NC_006958_1_prot_WP_011013645_1_418, lcl_NC_006958_1_prot_WP_011013637_1_406, lcl_NC_006958_1_prot_WP_011013969_1_886, lcl_NC_006958_1_prot_WP_011014382_1_1422, lcl_NC_006958_1_prot_WP_011015616_1_2941, lcl_NC_006958_1_prot_WP_011015314_1_2567, lcl_NC_006958_1_prot_WP_011014094_1_1034, lcl_NC_006958_1_prot_WP_003856623_1_2089, lcl_NC_006958_1_prot_WP_011014956_1_2095, lcl_NC_006958_1_prot_WP_003856633_1_2099, lcl_NC_006958_1_prot_WP_003856634_1_2100, lcl_NC_006958_1_prot_WP_011013863_1_717, lcl_NC_006958_1_prot_WP_011013865_1_723, lcl_NC_006958_1_prot_WP_003856000_1_1558, lcl_NC_006958_1_prot_WP_003860764_1_626, lcl_NC_006958_1_prot_WP_011013562_1_317, lcl_NC_006958_1_prot_WP_011014345_1_1373, lcl_NC_006958_1_prot_WP_011015194_1_2413, lcl_NC_006958_1_prot_WP_011015184_1_2398, lcl_NC_006958_1_prot_WP_003859294_1_2253, lcl_NC_006958_1_prot_WP_011015162_1_2366, lcl_NC_006958_1_prot_WP_011015061_1_2235, lcl_NC_006958_1_prot_WP_011014095_1_1035, lcl_NC_006958_1_prot_WP_003860502_1_451, lcl_NC_006958_1_prot_WP_011014101_1_1041, lcl_NC_006958_1_prot_WP_011014477_1_1563, lcl_NC_006958_1_prot_WP_003862850_1_2647, lcl_NC_006958_1_prot_WP_011013670_1_455, lcl_NC_006958_1_prot_WP_011013399_1_114, lcl_NC_006958_1_prot_WP_011015311_1_2563, lcl_NC_006958_1_prot_WP_042383473_1_2879, lcl_NC_006958_1_prot_WP_011014958_1_2098, lcl_NC_006958_1_prot_WP_011014985_1_2132, lcl_NC_006958_1_prot_WP_011013602_1_357, lcl_NC_006958_1_prot_WP_011013815_1_665, lcl_NC_006958_1_prot_WP_003855496_1_392, lcl_NC_006958_1_prot_WP_003859605_1_2123, lcl_NC_006958_1_prot_WP_011013662_1_443, lcl_NC_006958_1_prot_WP_003858119_1_764, lcl_NC_006958_1_prot_WP_011013889_1_765, lcl_NC_006958_1_prot_WP_011014034_1_965, lcl_NC_006958_1_prot_WP_011013646_1_420, lcl_NC_006958_1_prot_WP_011014475_1_1559, lcl_NC_006958_1_prot_WP_011014543_1_1643, lcl_NC_006958_1_prot_WP_011014198_1_1165, lcl_NC_006958_1_prot_WP_011265561_1_425, lcl_NC_006958_1_prot_WP_011013913_1_805, lcl_NC_006958_1_prot_WP_003858828_1_1286, lcl_NC_006958_1_prot_WP_011014873_1_1981, lcl_NC_006958_1_prot_WP_011015482_1_2779, lcl_NC_006958_1_prot_WP_011014096_1_1036, lcl_NC_006958_1_prot_WP_011014410_1_1465, lcl_NC_006958_1_prot_WP_003856018_1_1549, lcl_NC_006958_1_prot_WP_011014470_1_1551, lcl_NC_006958_1_prot_WP_011014811_1_1896, lcl_NC_006958_1_prot_WP_011013348_1_51, lcl_NC_006958_1_prot_WP_011015326_1_2588, lcl_NC_006958_1_prot_WP_011013532_1_281, lcl_NC_006958_1_prot_WP_011013660_1_439, lcl_NC_006958_1_prot_WP_011013669_1_454, lcl_NC_006958_1_prot_WP_003857586_1_1936, lcl_NC_006958_1_prot_WP_003857587_1_1937, lcl_NC_006958_1_prot_WP_003861894_1_1935, lcl_NC_006958_1_prot_WP_003857948_1_2411, lcl_NC_006958_1_prot_WP_011014241_1_1228, lcl_NC_006958_1_prot_WP_011014287_1_1280, lcl_NC_006958_1_prot_WP_011014839_1_1934, lcl_NC_006958_1_prot_WP_011013598_1_353, lcl_NC_006958_1_prot_WP_162467876_1_2720, lcl_NC_006958_1_prot_WP_003863776_1_1387, lcl_NC_006958_1_prot_WP_006284182_1_1921, lcl_NC_006958_1_prot_WP_011265560_1_424